Organism: Homo sapiens
Category: Metabolic

## Description
A triglyceride (TG, triacylglycerol, TAG, or triacylglyceride) is an ester derived from glycerol and three fatty acids. Triglycerides are the main constituents of body fat in humans and other animals, as well as vegetable fat. They are also present in the blood to enable the bidirectional transference of adipose fat and blood glucose from the liver, and are a major component of human skin oils. (Wikipedia) De novo biosynthesis of triglycerides is also known as the phosphatidic acid pathway, and it is mainly associated with the liver and adipose tissue. All membrane-localized enzymes are coloured dark green in the image. First, dihydroxyacetone phosphate (or glycerone phosphate) from glycolysis is used by the cytosolic enzyme glycerol-3-phosphate dehydrogenase [NAD(+)] to synthesize sn-glycerol 3-phosphate. Second, the mitochondrial outer membrane enzyme glycerol-3-phosphate acyltransferase esterifies an acyl-group to the sn-1 position of sn-glycerol 3-phosphate to form 1-acyl-sn-glycerol 3-phosphate (lysophosphatidic acid or LPA). The next three steps are localized to the endoplasmic reticulum membrane. The enzyme 1-acyl-sn-glycerol-3-phosphate acyltransferase converts LPA into phosphatidic acid (1,2-diacyl-sn-glycerol 3-phosphate) by esterifying an acyl-group to the sn-2 position of the glycerol backbone. Next, magnesium-dependent phosphatidate phosphatase catalyzes the conversion of phosphatidic acid into diacylglycerol. Last, the enzyme diacylglycerol O-acyltransferase synthesizes triacylglycerol from diacylglycerol and a fatty acyl-CoA.

## Proteins
Glycerol-3-phosphate acyltransferase 1, mitochondrial (GPAM, Q9HCL2); Glycerol-3-phosphate dehydrogenase [NAD(+)], cytoplasmic (GPD1, P21695); 1-acyl-sn-glycerol-3-phosphate acyltransferase alpha (AGPAT1, Q99943); Diacylglycerol O-acyltransferase 1 (DGAT1, O75907); Phosphatidate phosphatase LPIN1 (LPIN1, Q14693)

## Metabolites
Coenzyme A; DG(18:0/20:1(11Z)/0:0); Dihydroxyacetone phosphate; Eicosatetraenoyl-CoA; Glycerol 3-phosphate; Gondoyl-CoA; Hydrogen Ion; LPA(18:0/0:0); NAD; NADH; PA(18:0/20:1(11Z)); Phosphate; Stearoyl-CoA; TG(18:0/20:1(11Z)/20:4(8Z,11Z,14Z,17Z)); Water

## Reactions
1. NADH + Dihydroxyacetone phosphate + Hydrogen Ion => NAD + Glycerol 3-phosphate; catalysed by Glycerol-3-phosphate dehydrogenase [NAD(+)], cytoplasmic (GPD1)
2. Stearoyl-CoA + Glycerol 3-phosphate => Coenzyme A + LPA(18:0/0:0); catalysed by Glycerol-3-phosphate acyltransferase 1, mitochondrial (GPAM)
3. LPA(18:0/0:0) + Gondoyl-CoA => Coenzyme A + PA(18:0/20:1(11Z)); catalysed by 1-acyl-sn-glycerol-3-phosphate acyltransferase alpha (AGPAT1)
4. Water + PA(18:0/20:1(11Z)) => Phosphate + DG(18:0/20:1(11Z)/0:0); catalysed by Phosphatidate phosphatase LPIN1 (LPIN1)
5. Eicosatetraenoyl-CoA + DG(18:0/20:1(11Z)/0:0) => Coenzyme A + TG(18:0/20:1(11Z)/20:4(8Z,11Z,14Z,17Z)); catalysed by Diacylglycerol O-acyltransferase 1 (DGAT1)

## Linked pathways
Glycolysis via Dihydroxyacetone phosphate

## References
PMID 18238778, PMID 21873652, PMID 16214399, PMID 8944226, PMID 24549054, PMID 7772607, PMID 14702039, PMID 17974005

Pathway: De Novo Triacylglycerol Biosynthesis TG(18:0/20:1(11Z)/20:4(8Z,11Z,14Z,17Z)) (SMP0018504, PW019379)